Carbon fixation pathways in prokaryotes in Denitrovibrio acetiphilus (strain DSM 12809 / N2460)
Subsystem of Path2Models BMID000000141457, a genome-scale metabolic model of Denitrovibrio acetiphilus (strain DSM 12809 / N2460). It holds 30 reactions and 71 genes.
The model assigns no subsystems; reactions are grouped by the KEGG pathway of their KEGG reaction, so a group may be only a fragment of its pathway. Arrows are two-way because the pipeline did not curate directions.

1. Succinate:CoA ligase (ADP-forming), EC 6.2.1.4, 6.2.1.5
   ADP + phosphate + succinyl-CoA(5-) ⇌ CoA + succinate(2-) + ATP  (intracellular)
   Genes: Dacet_2344 or Dacet_2345

2. Succinate:(acceptor) oxidoreductase, EC 1.3.5.1, 1.3.99.1
   H(+) + succinate(2-) + FAD ⇌ H(+) + FADH2 + fumarate(2-)  (intracellular)
   Genes: Dacet_0933 or Dacet_0934 or Dacet_1953 or Dacet_1996 or Dacet_1997 or Dacet_1998 or Dacet_1999 or Dacet_2168 or Dacet_2523 or Dacet_2624

3. (S)-malate hydro-lyase (fumarate-forming), EC 4.2.1.2
   H2O + fumarate(2-) ⇌ (S)-malate  (intracellular)
   Genes: Dacet_2357 or Dacet_2358 or MetaCyc_GHC2_2389_MONOMER or MetaCyc_GHC2_2391_MONOMER

4. (S)-malate:NAD+ oxidoreductase, EC 1.1.1.299, 1.1.1.37, 1.1.1.38
   H(+) + NADH(2-) + oxaloacetate ⇌ NAD(+) + (S)-malate  (intracellular)
   Genes: Dacet_2346

5. succinyl-CoA:malate CoA-transferase, EC 2.8.3.-
   succinyl-CoA(5-) + (S)-malate ⇌ (S)-malyl-CoA + succinate(2-)  (intracellular)
   Genes: Dacet_2344 or Dacet_2345

6. 5-methyltetrahydrofolate:NAD+ oxidoreductase, EC 1.5.1.20
   H(+) + NADH(2-) + (6R)-5,10-methylenetetrahydrofolate ⇌ 5-methyltetrahydrofolate(2-) + NAD(+)  (intracellular)
   Genes: Dacet_1936 or MetaCyc_GHC2_1963_MONOMER

7. isocitrate hydro-lyase (cis-aconitate-forming), EC 4.2.1.3
   H2O + cis-aconitate(3-) ⇌ isocitrate(3-)  (intracellular)
   Genes: Dacet_2028 or Dacet_2353

8. Isocitrate:NADP+ oxidoreductase (decarboxylating), EC 1.1.1.42
   CO(2) + 2-oxoglutarate + NADPH ⇌ NADP(+) + isocitrate(3-)  (intracellular)
   Genes: Dacet_2347

9. 5,10-methylenetetrahydrofolate:NADP+ oxidoreductase, EC 1.5.1.5
   (6R)-5,10-methylenetetrahydrofolate + NADP(+) ⇌ (6R)-5,10-methenyltetrahydrofolate + NADPH  (intracellular)
   Genes: Dacet_2873 or MetaCyc_GHC2_2920_MONOMER

10. 5,10-Methenyltetrahydrofolate 5-hydrolase (decyclizing), EC 3.5.4.9, 6.3.4.3
   H2O + (6R)-5,10-methenyltetrahydrofolate ⇌ H(+) + 10-formyltetrahydrofolate(2-)  (intracellular)
   Genes: Dacet_2873 or MetaCyc_GHC2_2920_MONOMER

11. Formate:tetrahydrofolate ligase (ADP-forming), EC 3.5.4.9, 6.3.4.3
   ATP + formate + (6S)-5,6,7,8-tetrahydrofolate ⇌ 10-formyltetrahydrofolate(2-) + ADP + phosphate  (intracellular)
   Genes: Dacet_1772 or Dacet_3020 or MetaCyc_GHC2_2920_MONOMER

12. formate:NADP+ oxidoreductase, EC 1.2.1.2, 1.2.1.43
   formate + NADP(+) ⇌ CO(2) + NADPH  (intracellular)
   Genes: Dacet_2494

13. 2-oxoglutarate:ferredoxin oxidoreductase (decarboxylating), EC 1.2.7.3
   2 H(+) + CO(2) + 2 reduced ferredoxin + succinyl-CoA(5-) ⇌ CoA + 2 oxidized ferredoxin + 2-oxoglutarate  (intracellular)
   Genes: Dacet_1993 or Dacet_1994 or Dacet_2340 or Dacet_2341 or Dacet_2342 or Dacet_2343 or Dacet_1440

14. carbon-monoxide,water:ferredoxin oxidoreductase, EC 1.2.7.4
   CO(2) + reduced ferredoxin ⇌ oxidized ferredoxin + H2O + carbon monoxide(1+)  (intracellular)
   Genes: Dacet_0134

15. pyruvate:ferredoxin 2-oxidoreductase (CoA-acetylating), EC 1.2.7.-, 1.2.7.1
   H(+) + CO(2) + reduced ferredoxin + acetyl-CoA(4-) ⇌ CoA + oxidized ferredoxin + pyruvate  (intracellular)
   Genes: Dacet_1693 or Dacet_1440 or Dacet_1516 or MetaCyc_GHC2_1354_MONOMER or MetaCyc_GHC2_1709_MONOMER or MetaCyc_GHC2_2023_MONOMER or MetaCyc_GHC2_2372_MONOMER

16. Pyruvate:carbon-dioxide ligase (ADP-forming), EC 6.4.1.1
   pyruvate + ATP + bicarbonate ⇌ H(+) + oxaloacetate + ADP + phosphate  (intracellular)
   Genes: Dacet_2330 or Dacet_1827 or MetaCyc_GHC2_2362_MONOMER

17. acetyl-CoA:oxaloacetate C-acetyltransferase [(pro-S)-carboxymethyl-forming, ADP-phosphorylating], EC 2.3.3.8, 4.1.3.6
   CoA + citrate + ATP ⇌ acetyl-CoA(4-) + oxaloacetate + ADP + phosphate  (intracellular)
   Genes: Dacet_1802 or Dacet_1588 or Dacet_1589 or Dacet_1591

18. Acetate:CoA ligase (AMP-forming), EC 6.2.1.1
   diphosphate(3-) + AMP + acetyl-CoA(4-) ⇌ CoA + acetate + ATP  (intracellular)
   Genes: Dacet_1247

19. ATP:acetate phosphotransferase, EC 2.7.2.1, 2.7.2.15
   acetyl phosphate(2-) + ADP ⇌ acetate + ATP  (intracellular)
   Genes: Dacet_2901 or MetaCyc_GHC2_2948_MONOMER

20. Acetyl-CoA:acetyl-CoA C-acetyltransferase, EC 2.3.1.16, 2.3.1.9
   CoA + acetoacetyl-CoA(4-) ⇌ 2 acetyl-CoA(4-)  (intracellular)
   Genes: Dacet_2513

21. acetyl-CoA:phosphate acetyltransferase, EC 2.3.1.8
   CoA + acetyl phosphate(2-) ⇌ acetyl-CoA(4-) + phosphate  (intracellular)
   Genes: Dacet_2900 or MetaCyc_GHC2_2947_MONOMER

22. Acetyl-CoA:carbon-dioxide ligase (ADP-forming), EC 6.4.1.2
   H(+) + malonyl-CoA(5-) + ADP + phosphate ⇌ acetyl-CoA(4-) + ATP + bicarbonate  (intracellular)
   Genes: Dacet_0065 or Dacet_0066 or Dacet_1768 or Dacet_1859 or Dacet_1932

23. Propanoyl-CoA:carbon-dioxide ligase (ADP-forming), EC 6.4.1.3
   H(+) + (S)-methylmalonyl-CoA(5-) + ADP + phosphate ⇌ ATP + bicarbonate + propionyl-CoA(4-)  (intracellular)
   Genes: Dacet_1933

24. phosphate:oxaloacetate carboxy-lyase (adding phosphate;phosphoenolpyruvate-forming), EC 4.1.1.31
   H(+) + oxaloacetate + phosphate ⇌ CO(2) + H2O + phosphoenolpyruvate  (intracellular)
   Genes: Dacet_0855

25. ATP:pyruvate,phosphate phosphotransferase, EC 2.7.9.1
   pyruvate + ATP + phosphate ⇌ H(+) + diphosphate(3-) + AMP + phosphoenolpyruvate  (intracellular)
   Genes: Dacet_2811 or MetaCyc_GHC2_2858_MONOMER

26. ATP:pyruvate,water phosphotransferase, EC 2.7.9.2
   H2O + pyruvate + ATP ⇌ 2 H(+) + AMP + phosphoenolpyruvate + phosphate  (intracellular)
   Genes: Dacet_1057

27. citrate hydro-lyase (cis-aconitate-forming), EC 4.2.1.3, 4.2.1.4
   H2O + cis-aconitate(3-) ⇌ citrate  (intracellular)
   Genes: Dacet_2028 or Dacet_2353 or MetaCyc_GHC2_2058_MONOMER or MetaCyc_GHC2_2385_MONOMER

28. (R)-Methylmalonyl-CoA CoA-carbonylmutase, EC 5.4.99.2
   succinyl-CoA(5-) ⇌ (R)-methylmalonyl-CoA(5-)  (intracellular)
   Genes: Dacet_1930

29. Methylmalonyl-CoA epimerase, EC 5.1.99.1
   (R)-methylmalonyl-CoA(5-) ⇌ (S)-methylmalonyl-CoA(5-)  (intracellular)
   Genes: Dacet_2428

30. (S)-3-Hydroxybutanoyl-CoA hydro-lyase, EC 4.2.1.-, 4.2.1.116, 4.2.1.17, 4.2.1.55
   H2O + crotonoyl-CoA(4-) ⇌ (S)-3-hydroxybutanoyl-CoA(4-)  (intracellular)
   Genes: MetaCyc_GHC2_2583_MONOMER or MetaCyc_GHC2_2981_MONOMER or MetaCyc_GHC2_2982_MONOMER